One subsystem of AGORA2 Escherichia coli 90 0039, a genome-scale metabolic model of Escherichia coli 90 0039, version 2.01: 27 reactions and 28 genes.

- cellobiose + Water → 2 D-glucose in the cytosol. 1,4-beta-D-Glucan glucohydrolase (EC 3.2.1.21), encoded by WP_000871478.1. MetaNetX MNXR6106.
- Water + alpha-Methyl-D-glucoside ⇌ D-glucose + methanol in the cytosol. beta-glucosidase (methyl-alpha-D-glucoside) (EC 3.2.1.21), encoded by WP_000871478.1. MetaNetX MNXR94312.
- Water + beta-Methylglucoside ⇌ D-glucose + methanol in the cytosol. beta-glucosidase (EC 3.2.1.21), encoded by WP_000871478.1. MetaNetX MNXR94313.
- Maltose + hydrogenphosphate ⇌ beta D-Glucose 1-phosphate + D-glucose in the cytosol. Maltose phosphorylase (EC 2.4.1.8), encoded by BC82_RS17060 and BC82_RS17060. MetaNetX MNXR93724.
- hydrogenphosphate + Trehalose ⇌ beta D-Glucose 1-phosphate + D-glucose in the cytosol. alpha,alpha-Trehalose:orthophosphate beta-D-glucosyltransferase (EC 2.4.1.64), encoded by BC82_RS17060 and BC82_RS17060. MetaNetX MNXR93767.
- 2 Sucrose ⇌ 1F-beta-D-Fructosylsucrose + D-glucose in the cytosol. Sucrose:sucrose 1F-beta-D-fructosyltransferase, encoded by BC82_RS20300 or WP_001301736.1.
- ATP + cellobiose → 6-Phospho-beta-D-glucosyl-(1,4)-D-glucose + ADP + proton in the cytosol. beta-glucoside kinase, cellobiose kinase, encoded by WP_001116570.1 or BC82_RS0126005. MetaNetX MNXR26477.
- ADP alpha-D-glucoside(2-) → ADP + Glycogen + proton in the cytosol. glycogen synthase (ADPGlc) (EC 2.4.1.21), encoded by BC82_RS06145. MetaNetX MNXR80378.
- Glycogen + hydrogenphosphate → D-Glucose 1-phosphate in the cytosol. glycogen phosphorylase, encoded by (WP_001503203.1 or BC82_RS06220) or (WP_000993447.1 or BC82_RS06150). MetaNetX MNXR93939.
- 3-Phospho-D-glyceroyl phosphate + D-Glucose 1-phosphate → 3-Phospho-D-glycerate + Alpha-D-Glucose 1,6-bisphosphate in the cytosol. 3 phospho D glyceroyl phosphate alpha D glucose 1 phosphate 6 phosphotransferase, encoded by BC82_RS03475.
- 2 D-Glucose 1-phosphate + proton → Alpha-D-Glucose 1,6-bisphosphate + D-glucose in the cytosol. D Glucose 1 phosphate D glucose 1 phosphate 6 phosphotransferase irreversible, encoded by WP_001301733.1.
- maltopentaose + hydrogenphosphate ⇌ D-Glucose 1-phosphate + Maltotetraose in the cytosol. Maltodextrin phosphorylase (maltopentaose) (EC 2.4.1.1), encoded by BC82_RS06220 or WP_001503203.1. MetaNetX MNXR83380.
- Maltohexaose + hydrogenphosphate ⇌ D-Glucose 1-phosphate + maltopentaose in the cytosol. Maltodextrin phosphorylase (maltohexaose) (EC 2.4.1.1), encoded by WP_001503203.1 or BC82_RS06220. MetaNetX MNXR39735.
- maltoheptaose + hydrogenphosphate ⇌ D-Glucose 1-phosphate + Maltohexaose in the cytosol. Maltodextrin phosphorylase (maltoheptaose) (EC 2.4.1.1), encoded by BC82_RS06220 or WP_001503203.1. MetaNetX MNXR39736.
- Maltose + Maltohexaose → D-glucose + maltoheptaose in the cytosol. Amylomaltase (maltohexaose) (EC 2.4.1.25), encoded by BC82_RS06225. MetaNetX MNXR94166.
- Maltose + maltopentaose → D-glucose + Maltohexaose in the cytosol. Amylomaltase (maltopentaose) (EC 2.4.1.25), encoded by BC82_RS06225. MetaNetX MNXR94165.
- Maltose + Maltotetraose → D-glucose + maltopentaose in the cytosol. Amylomaltase (maltotetraose) (EC 2.4.1.25), encoded by BC82_RS06225. MetaNetX MNXR94164.
- Water + Maltose 6-phosphate → D-Glucose 6-phosphate + D-glucose in the cytosol. maltose-6-phosphate hydrolase (EC 3.2.1.122), encoded by BC82_RS04560. MetaNetX MNXR93691.
- D-Glucose 6-phosphate + UDPglucose → proton + alpha,alpha-Trehalose 6-phosphate + UDP in the cytosol. alpha,alpha-trehalose-phosphate synthase (UDP-forming) (EC 2.4.1.15), encoded by BC82_RS14205. MetaNetX MNXR69996.
- Water + alpha,alpha-Trehalose 6-phosphate → D-Glucose 6-phosphate + D-glucose in the cytosol. trehalose-6-phosphate hydrolase (EC 3.2.1.93), encoded by BC82_RS01775. MetaNetX MNXR93690.
- Water + alpha,alpha-Trehalose 6-phosphate → hydrogenphosphate + Trehalose in the cytosol. trehalose-phosphatase (EC 3.1.3.12), encoded by BC82_RS14200. MetaNetX MNXR5121.
- Trehalose ⇌ Maltose in the cytosol. maltose trehalose isomerase (EC 5.4.99.16), encoded by WP_000064252.1 or BC82_RS08490. MetaNetX MNXR3648.
- Maltose + maltotriose → D-glucose + Maltotetraose in the cytosol. Amylomaltase (maltotriose) (EC 2.4.1.25), encoded by BC82_RS06225. MetaNetX MNXR94163.
- Water + Maltose → 2 D-glucose in the cytosol. Alpha-Glucosidase (EC 3.2.1.20), encoded by (WP_000695517.1 or WP_000380862.1) or BC82_RS23075. KEGG R00028; MetaNetX MNXR101350.
- Acetyl-CoA + Maltose ⇌ Acetyl-maltose + Coenzyme A in the cytosol. maltose O-acetyltransferase (EC 2.3.1.79), encoded by BC82_RS22790 or WP_000102553.1. MetaNetX MNXR3392.
- Water + Trehalose → 2 D-glucose in the cytosol. Alpha, Alpha-Trehalase (EC 3.2.1.28), encoded by WP_000934216.1 or BC82_RS05525. KEGG R06103; MetaNetX MNXR95163.
- Water + UDPglucose → D-Glucose 1-phosphate + 2 proton + UMP in the cytosol. UDPglucose Pyrophosphohydrolase (EC 3.6.1.45, 3.6.1.8, 3.6.1.9), encoded by BC82_RS22685. KEGG R00287; MetaNetX MNXR105070.

Subsystem: Starch and sucrose metabolism